Nucleotide metabolism - Luteibacter aegosomatissinici
KEGG pathway laeo01232
Organism: Luteibacter aegosomatissinici (Prokaryotes > Bacteria > other Gammaproteobacteria > Luteibacter)
Derived from the reference map by orthology, which does not show that the pathway is active here.
Only part of this genome's gene assignments is listed here.
Class: Pathway map

## Pyrimidine deoxyribonucleotide biosynthesis, UDP => dTTP (module M00938, complete in this genome)
Step 1: UDP <=> dUDP. Reaction R02018.
Step 2: dUDP <=> dUTP. ATP + dUDP <=> ADP + dUTP (R02331, EC 2.7.4.6). Catalysed by nucleoside-diphosphate kinase: ndk (L2Y97_11385).
Step 3: dUTP => dUMP. dUTP + H2O <=> dUMP + Diphosphate (R02100, EC 3.6.1.23). Catalysed by dUTP diphosphatase: dut (L2Y97_21080).
Step 4: dUMP => dTMP. Reaction R02101 or R06613.
Step 5: dTMP => dTDP. ATP + dTMP <=> ADP + dTDP (R02094, EC 2.7.4.9). Catalysed by dTMP kinase: tmk (L2Y97_14580).
Step 6: dTDP <=> dTTP. ATP + dTDP <=> ADP + dTTP (R02093, EC 2.7.4.6). Catalysed by nucleoside-diphosphate kinase: ndk.

## Adenine ribonucleotide biosynthesis, IMP => ADP,ATP (module M00049, complete in this genome)
Step 1: IMP => N6-(1,2-Dicarboxyethyl)-AMP. Reaction R01135.
Step 2: N6-(1,2-Dicarboxyethyl)-AMP => AMP. N6-(1,2-Dicarboxyethyl)-AMP <=> Fumarate + AMP (R01083, EC 4.3.2.2). Catalysed by adenylosuccinate lyase: purB (L2Y97_14285).
Step 3: AMP <=> ADP. Reaction R00127 or R00333.
Step 4: ADP <=> ATP. ATP + NDP <=> ADP + Nucleoside triphosphate (R00331, EC 2.7.4.6). Catalysed by nucleoside-diphosphate kinase: ndk.

## Adenine ribonucleotide degradation, AMP => Urate (module M00958, partly present)
Step 1: AMP => IMP. Reaction R00181.
Step 2: IMP => Inosine. IMP + H2O <=> Inosine + Orthophosphate (R01126, EC 3.1.3.5). Catalysed by 5'-nucleotidase: L2Y97_03130; 5'/3'-nucleotidase: surE (L2Y97_14925).
Step 3: From the substrate of step 1: AMP => Adenosine. AMP + H2O <=> Adenosine + Orthophosphate (R00183, EC 3.1.3.5). Catalysed by 5'-nucleotidase: L2Y97_03130; 5'/3'-nucleotidase: surE.
Step 4: Adenosine => Inosine. Adenosine + H2O <=> Inosine + Ammonia (R01560, EC 3.5.4.4). Catalysed by purine-nucleoside/S-methyl-5'-thioadenosine phosphorylase / adenosine deaminase: pgeF (L2Y97_18150).
Step 5: Inosine <=> Hypoxanthine. Inosine + Orthophosphate <=> Hypoxanthine + alpha-D-Ribose 1-phosphate (R01863, EC 2.4.2.1). Catalysed by purine-nucleoside/S-methyl-5'-thioadenosine phosphorylase / adenosine deaminase: pgeF.
Step 6: Hypoxanthine => Xanthine. Hypoxanthine + NAD+ + H2O <=> Xanthine + NADH + H+ (R01768, EC 1.17.1.4). Catalysed by xanthine dehydrogenase YagT iron-sulfur-binding subunit: paoA (L2Y97_16295).
Step 7: Xanthine => Urate. Xanthine + NAD+ + H2O <=> Urate + NADH + H+ (R02103, EC 1.17.1.4). Catalysed by xanthine dehydrogenase YagT iron-sulfur-binding subunit: paoA.

## Deoxyribonucleotide biosynthesis, ADP/GDP/CDP/UDP => dATP/dGTP/dCTP/dUTP (module M00053, partly present)
Step 1: ADP => dADP. Reaction R02017.
Step 2: dADP <=> dATP. ATP + dADP <=> ADP + dATP (R01137, EC 2.7.4.6). Catalysed by nucleoside-diphosphate kinase: ndk.
Step 3: New starting compound: GDP => dGDP. Reaction R02019.
Step 4: dGDP <=> dGTP. ATP + dGDP <=> ADP + dGTP (R01857, EC 2.7.4.6). Catalysed by nucleoside-diphosphate kinase: ndk.
Step 5: New starting compound: CDP => dCDP. Reaction R02024.
Step 6: dCDP <=> dCTP. ATP + dCDP <=> ADP + dCTP (R02326, EC 2.7.4.6). Catalysed by nucleoside-diphosphate kinase: ndk.
Step 7: New starting compound: UDP <=> dUDP. Reaction R02018.
Step 8: dUDP <=> dUTP. Reaction R02331 (ndk), as in step 2 of module M00938.

## Guanine ribonucleotide biosynthesis, IMP => GDP,GTP (module M00050, partly present)
Step 1: IMP => Xanthosine 5'-phosphate. IMP + NAD+ + H2O <=> Xanthosine 5'-phosphate + NADH + H+ (R01130, EC 1.1.1.205). Catalysed by IMP dehydrogenase: guaB (L2Y97_11335).
Step 2: Xanthosine 5'-phosphate => GMP. Reaction R01230 or R01231.
Step 3: GMP <=> GDP. ATP + GMP <=> ADP + GDP (R00332, EC 2.7.4.8). Catalysed by guanylate kinase: gmk (L2Y97_19555).
Step 4: GDP <=> GTP. ATP + GDP <=> ADP + GTP (R00330, EC 2.7.4.6). Catalysed by nucleoside-diphosphate kinase: ndk.

## Pyrimidine ribonucleotide biosynthesis, UMP => UDP/UTP,CDP/CTP (module M00052, partly present)
Step 1: UMP <=> UDP. ATP + UMP <=> ADP + UDP (R00158, EC 2.7.4.22). Catalysed by uridylate kinase: pyrH (L2Y97_17075).
Step 2: UDP <=> UTP. ATP + UDP <=> ADP + UTP (R00156, EC 2.7.4.6). Catalysed by nucleoside-diphosphate kinase: ndk.
Step 3: UTP => CTP. Reaction R00571 or R00573.
Step 4: CTP <=> CDP. ATP + CDP <=> ADP + CTP (R00570, EC 2.7.4.6). Catalysed by nucleoside-diphosphate kinase: ndk.

## Guanine ribonucleotide degradation, GMP => Urate (module M00959, partly present)
Step 1: GMP => Guanosine. GMP + H2O <=> Guanosine + Orthophosphate (R01227, EC 3.1.3.5). Catalysed by 5'-nucleotidase: L2Y97_03130; 5'/3'-nucleotidase: surE.
Step 2: Guanosine <=> Guanine. Guanosine + Orthophosphate <=> Guanine + alpha-D-Ribose 1-phosphate (R02147, EC 2.4.2.1). Catalysed by purine-nucleoside/S-methyl-5'-thioadenosine phosphorylase / adenosine deaminase: pgeF.
Step 3: Guanine => Xanthine. Reaction R01676.
Step 4: Xanthine => Urate. Reaction R02103 (paoA), as in step 7 of module M00958.

## Further reactions
* AMP => Adenine. AMP + H2O <=> Adenine + D-Ribose 5-phosphate (R00182, EC 3.2.2.4). Catalysed by pyrimidine/purine-5'-nucleotide nucleosidase: ppnN (L2Y97_06330).
* dGMP => Deoxyguanosine. dGMP + H2O <=> Deoxyguanosine + Orthophosphate (R01968, EC 3.1.3.5). Catalysed by 5'-nucleotidase: L2Y97_03130; 5'/3'-nucleotidase: surE.
* dGMP <=> dGDP. ATP + dGMP <=> ADP + dGDP (R02090, EC 2.7.4.8). Catalysed by guanylate kinase: gmk.
* CMP => Cytosine. CMP + H2O <=> Cytosine + D-Ribose 5-phosphate (R00510, EC 3.2.2.10). Catalysed by pyrimidine/purine-5'-nucleotide nucleosidase: ppnN.
* Uracil => UMP. UMP + Diphosphate <=> Uracil + 5-Phospho-alpha-D-ribose 1-diphosphate (R00966, EC 2.4.2.9). Catalysed by uracil phosphoribosyltransferase: upp (L2Y97_06525).
* UMP => Uridine. UMP + H2O <=> Uridine + Orthophosphate (R00963, EC 3.1.3.5). Catalysed by 5'-nucleotidase: L2Y97_03130; 5'/3'-nucleotidase: surE.
* UMP => Uracil. UMP + H2O <=> Uracil + D-Ribose 5-phosphate (R12955, EC 3.2.2.10). Catalysed by pyrimidine/purine-5'-nucleotide nucleosidase: ppnN.
* CMP => Cytidine. CMP + H2O <=> Cytidine + Orthophosphate (R00511, EC 3.1.3.5). Catalysed by 5'-nucleotidase: L2Y97_03130; 5'/3'-nucleotidase: surE.
* CMP <=> CDP. ATP + CMP <=> ADP + CDP (R00512, EC 2.7.4.25). Catalysed by CMP/dCMP kinase: cmk (L2Y97_08705).
* dUMP => dUDP. ATP + dUMP <=> ADP + dUDP (R02098, EC 2.7.4.9). Catalysed by dTMP kinase: tmk.
* dUMP => Deoxyuridine. dUMP + H2O <=> Deoxyuridine + Orthophosphate (R02102, EC 3.1.3.5). Catalysed by 5'-nucleotidase: L2Y97_03130; 5'/3'-nucleotidase: surE.
* dCMP => Deoxycytidine. dCMP + H2O <=> Deoxycytidine + Orthophosphate (R01664, EC 3.1.3.5). Catalysed by 5'-nucleotidase: L2Y97_03130; 5'/3'-nucleotidase: surE.
* dCMP <=> dCDP. ATP + dCMP <=> ADP + dCDP (R01665, EC 2.7.4.25). Catalysed by CMP/dCMP kinase: cmk.
* dCTP => dUTP. dCTP + H2O <=> dUTP + Ammonia (R02325, EC 3.5.4.13). Catalysed by dCTP deaminase: dcd (L2Y97_08345).
* dTMP => Thymidine. dTMP + H2O <=> Thymidine + Orthophosphate (R01569, EC 3.1.3.5). Catalysed by 5'-nucleotidase: L2Y97_03130; 5'/3'-nucleotidase: surE.
* dTMP => Thymine. dTMP + H2O <=> Thymine + 2-Deoxy-D-ribose 1-phosphate (R12956, EC 3.2.2.10). Catalysed by pyrimidine/purine-5'-nucleotide nucleosidase: ppnN.
* dTTP => dTMP. dTTP + H2O <=> dTMP + Diphosphate (R11323, EC 3.6.1.9). Catalysed by nucleoside triphosphate diphosphatase: mazG (L2Y97_17660).
* Adenosine <=> Adenine. Adenosine + Orthophosphate <=> Adenine + alpha-D-Ribose 1-phosphate (R01561, EC 2.4.2.1). Catalysed by purine-nucleoside/S-methyl-5'-thioadenosine phosphorylase / adenosine deaminase: pgeF.
* Xanthosine 5'-phosphate => Xanthosine. Xanthosine 5'-phosphate + H2O <=> Xanthosine + Orthophosphate (R02719, EC 3.1.3.5). Catalysed by 5'-nucleotidase: L2Y97_03130; 5'/3'-nucleotidase: surE.
* ATP => AMP. ATP + H2O <=> AMP + Diphosphate (R00087, EC 3.6.1.9). Catalysed by nucleoside triphosphate diphosphatase: mazG.
* GTP => GMP. GTP + H2O <=> GMP + Diphosphate (R00426, EC 3.6.1.9). Catalysed by nucleoside triphosphate diphosphatase: mazG.
* UTP => UMP. UTP + H2O <=> UMP + Diphosphate (R00662, EC 3.6.1.9). Catalysed by nucleoside triphosphate diphosphatase: mazG.
* CTP => CMP. CTP + H2O <=> CMP + Diphosphate (R00515, EC 3.6.1.9). Catalysed by nucleoside triphosphate diphosphatase: mazG.
* XTP => Xanthosine 5'-phosphate. XTP + H2O <=> Xanthosine 5'-phosphate + Diphosphate (R02720, EC 3.6.1.66). Catalysed by XTP/dITP diphosphohydrolase: rdgB (L2Y97_19680).
* dIDP <=> dITP. ATP + dIDP <=> ADP + dITP (R03530, EC 2.7.4.6). Catalysed by nucleoside-diphosphate kinase: ndk.
* dITP => 2'-Deoxyinosine 5'-phosphate. dITP + H2O <=> 2'-Deoxyinosine 5'-phosphate + Diphosphate (R03531, EC 3.6.1.66). Catalysed by XTP/dITP diphosphohydrolase: rdgB.
* 2'-Deoxyinosine 5'-phosphate => Deoxyinosine. 2'-Deoxyinosine 5'-phosphate + H2O <=> Deoxyinosine + Orthophosphate (R12958, EC 3.1.3.5). Catalysed by 5'-nucleotidase: L2Y97_03130; 5'/3'-nucleotidase: surE.
* XTP => XDP. XTP + H2O <=> XDP + Orthophosphate (R12589, EC 3.6.1.73). Catalysed by inosine/xanthosine triphosphatase: yjjX (L2Y97_11165).
* ITP => IDP. ITP + H2O <=> IDP + Orthophosphate (R00719, EC 3.6.1.73). Catalysed by inosine/xanthosine triphosphatase: yjjX.
* IDP <=> ITP. ATP + IDP <=> ADP + ITP (R00722, EC 2.7.4.6). Catalysed by nucleoside-diphosphate kinase: ndk.
* dAMP => Deoxyadenosine. dAMP + H2O <=> Deoxyadenosine + Orthophosphate (R02088, EC 3.1.3.5). Catalysed by 5'-nucleotidase: L2Y97_03130; 5'/3'-nucleotidase: surE.

## Modules complete in this genome
* Adenine ribonucleotide biosynthesis, IMP => ADP,ATP (M00049)
* Pyrimidine deoxyribonucleotide biosynthesis, UDP => dTTP (M00938)
